Burkholderiales bacterium 1_1_47 (cgj-tang/MAMBO_MCMC_run): Glutathione metabolism
Organism: Burkholderiales bacterium
3 reactions and 1 gene.
The model file names no subsystems; reactions are grouped by the subsystem or pathway that their identifiers have in BiGG, VMH, KEGG or MetaCyc, so a group may be only a fragment of its pathway.

reaction | equation | compartment | EC | gene rule | PMID
5GLUP5T1: (5-Glutamyl)-peptide:amino-acid 5-glutamyltransferase | L-3-Cyanoalanine + L-glutamate(1-) <=> gamma-Glutamyl-beta-cyanoalanine + H2O | cytosol | 2.3.2.2 | 0000000.0.peg.2285 | -
5GLUP5T2: (5-Glutamyl)-peptide:amino-acid 5-glutamyltransferase | L-3-Cyanoalanine + L-glutamate(1-) + H+ => gamma-Glutamyl-3-aminopropiononitrile + CO2 + H2O | cytosol | 2.3.2.2 | 0000000.0.peg.2285 | -
GGTA: Gamma-glutamyltransferase | L-cysteinylglycine + L-glutamate(1-) => Reduced glutathione + H2O | cytosol | 2.3.2.2 | 0000000.0.peg.2285 | -